A KEGG organism pathway
Organism: Burkholderia multivorans ATCC 17616 (JGI) (Prokaryotes > Bacteria > Betaproteobacteria > Burkholderia)
The steps and any description are KEGG's general ones. This genome's genes are matched to them by orthology.

Reactions
  L-Tyrosine => L-Tyrosyl-tRNA(Tyr). ATP + L-Tyrosine + tRNA(Tyr) <=> AMP + Diphosphate + L-Tyrosyl-tRNA(Tyr) (R02918, EC 6.1.1.1). Catalysed by tyrosyl-tRNA synthetase: Bmul_2700.
  L-Alanine => L-Alanyl-tRNA. ATP + L-Alanine + tRNA(Ala) <=> AMP + Diphosphate + L-Alanyl-tRNA (R03038, EC 6.1.1.7). Catalysed by alanyl-tRNA synthetase: Bmul_1906.
  L-Arginine => L-Arginyl-tRNA(Arg). ATP + L-Arginine + tRNA(Arg) <=> AMP + Diphosphate + L-Arginyl-tRNA(Arg) (R03646, EC 6.1.1.19). Catalysed by arginyl-tRNA synthetase: Bmul_0385.
  L-Asparaginyl-tRNA(Asn) => L-Aspartyl-tRNA(Asn). L-Asparaginyl-tRNA(Asn) + L-Glutamate + Orthophosphate + ADP <=> L-Aspartyl-tRNA(Asn) + L-Glutamine + ATP + H2O (R04212, EC 6.3.5.6). Catalysed by aspartyl-tRNA(Asn)/glutamyl-tRNA(Gln) amidotransferase subunit A: Bmul_3105, Bmul_1969, Bmul_2373, Bmul_6031; aspartyl-tRNA(Asn)/glutamyl-tRNA(Gln) amidotransferase subunit B: Bmul_3104; aspartyl-tRNA(Asn)/glutamyl-tRNA(Gln) amidotransferase subunit C: Bmul_3106.
  L-Cysteine => L-Cysteinyl-tRNA(Cys). ATP + L-Cysteine + tRNA(Cys) <=> AMP + Diphosphate + L-Cysteinyl-tRNA(Cys) (R03650, EC 6.1.1.16). Catalysed by cysteinyl-tRNA synthetase: Bmul_1203.
  L-Glutamine => Glutaminyl-tRNA. ATP + L-Glutamine + tRNA(Gln) <=> AMP + Diphosphate + Glutaminyl-tRNA (R03652, EC 6.1.1.18). Catalysed by glutaminyl-tRNA synthetase: Bmul_1910.
  Glutaminyl-tRNA => L-Glutamyl-tRNA(Gln). Glutaminyl-tRNA + L-Glutamate + Orthophosphate + ADP <=> L-Glutamyl-tRNA(Gln) + L-Glutamine + ATP + H2O (R03905, EC 6.3.5.7). Catalysed by aspartyl-tRNA(Asn)/glutamyl-tRNA(Gln) amidotransferase subunit A: Bmul_3105, Bmul_1969, Bmul_2373, Bmul_6031; aspartyl-tRNA(Asn)/glutamyl-tRNA(Gln) amidotransferase subunit B: Bmul_3104; aspartyl-tRNA(Asn)/glutamyl-tRNA(Gln) amidotransferase subunit C: Bmul_3106.
  Glycine => Glycyl-tRNA(Gly). ATP + Glycine + tRNA(Gly) <=> AMP + Diphosphate + Glycyl-tRNA(Gly) (R03654, EC 6.1.1.14). Catalysed by glycyl-tRNA synthetase alpha chain: Bmul_0598; glycyl-tRNA synthetase beta chain: Bmul_0597.
  L-Histidine => L-Histidyl-tRNA(His). ATP + L-Histidine + tRNA(His) <=> AMP + Diphosphate + L-Histidyl-tRNA(His) (R03655, EC 6.1.1.21). Catalysed by histidyl-tRNA synthetase: Bmul_1464.
  L-Isoleucine => L-Isoleucyl-tRNA(Ile). ATP + L-Isoleucine + tRNA(Ile) <=> AMP + Diphosphate + L-Isoleucyl-tRNA(Ile) (R03656, EC 6.1.1.5). Catalysed by isoleucyl-tRNA synthetase: Bmul_0783.
  L-Leucine => L-Leucyl-tRNA. ATP + L-Leucine + tRNA(Leu) <=> AMP + Diphosphate + L-Leucyl-tRNA (R03657, EC 6.1.1.4). Catalysed by leucyl-tRNA synthetase: Bmul_2732.
  L-Lysine => L-Lysyl-tRNA. ATP + L-Lysine + tRNA(Lys) <=> AMP + Diphosphate + L-Lysyl-tRNA (R03658, EC 6.1.1.6). Catalysed by lysyl-tRNA synthetase, class II: Bmul_1152.
  L-Methionine => L-Methionyl-tRNA. ATP + L-Methionine + tRNA(Met) <=> AMP + Diphosphate + L-Methionyl-tRNA (R03659, EC 6.1.1.10). Catalysed by methionyl-tRNA synthetase: Bmul_0857.
  L-Methionyl-tRNA + 10-Formyltetrahydrofolate <=> Tetrahydrofolate + N-Formylmethionyl-tRNA (R03940, EC 2.1.2.9). Catalysed by methionyl-tRNA formyltransferase: Bmul_3123, Bmul_1412.
  L-Phenylalanine => L-Phenylalanyl-tRNA(Phe). ATP + L-Phenylalanine + tRNA(Phe) <=> AMP + Diphosphate + L-Phenylalanyl-tRNA(Phe) (R03660, EC 6.1.1.20). Catalysed by phenylalanyl-tRNA synthetase alpha chain: Bmul_1775; phenylalanyl-tRNA synthetase beta chain: Bmul_1774.
  L-Proline => L-Prolyl-tRNA(Pro). ATP + L-Proline + tRNA(Pro) <=> AMP + Diphosphate + L-Prolyl-tRNA(Pro) (R03661, EC 6.1.1.15). Catalysed by prolyl-tRNA synthetase: Bmul_2796.
  L-Serine => L-Seryl-tRNA(Ser). ATP + L-Serine + tRNA(Ser) <=> AMP + Diphosphate + L-Seryl-tRNA(Ser) (R03662, EC 6.1.1.11). Catalysed by seryl-tRNA synthetase: Bmul_2419.
  L-Threonine => L-Threonyl-tRNA(Thr). ATP + L-Threonine + tRNA(Thr) <=> AMP + Diphosphate + L-Threonyl-tRNA(Thr) (R03663, EC 6.1.1.3). Catalysed by threonyl-tRNA synthetase: Bmul_1779.
  L-Tryptophan => L-Tryptophanyl-tRNA(Trp). ATP + L-Tryptophan + tRNA(Trp) <=> AMP + Diphosphate + L-Tryptophanyl-tRNA(Trp) (R03664, EC 6.1.1.2). Catalysed by tryptophanyl-tRNA synthetase: Bmul_1177.
  L-Valine => L-Valyl-tRNA(Val). ATP + L-Valine + tRNA(Val) <=> AMP + Diphosphate + L-Valyl-tRNA(Val) (R03665, EC 6.1.1.9). Catalysed by valyl-tRNA synthetase: Bmul_1874.
  L-Aspartate => L-Aspartyl-tRNA(Asp). tRNA(Asp) + L-Aspartate + ATP <=> L-Aspartyl-tRNA(Asp) + Diphosphate + AMP (R05577, EC 6.1.1.12). Catalysed by aspartyl-tRNA synthetase: Bmul_0574.
  L-Glutamate => L-Glutamyl-tRNA(Glu). tRNA(Glu) + L-Glutamate + ATP <=> L-Glutamyl-tRNA(Glu) + Diphosphate + AMP (R05578, EC 6.1.1.17). Catalysed by glutamyl-tRNA synthetase: Bmul_1220.
  L-Serine => L-Seryl-tRNA(Sec). ATP + L-Serine + tRNA(Sec) <=> AMP + Diphosphate + L-Seryl-tRNA(Sec) (R08218, EC 6.1.1.11). Catalysed by seryl-tRNA synthetase: Bmul_2419.
  L-Seryl-tRNA(Sec) => L-Selenocysteinyl-tRNA(Sec). L-Seryl-tRNA(Sec) + Selenophosphoric acid <=> L-Selenocysteinyl-tRNA(Sec) + Orthophosphate (R08219, EC 2.9.1.1). Catalysed by L-seryl-tRNA(Ser) seleniumtransferase: Bmul_4593.

Other genes on the map
  Bmul_R0028: tRNA-Ala [K14218]
  Bmul_R0006: tRNA-Ala [K14218]
  Bmul_R0074: tRNA-Ala [K14218]
  Bmul_R0021: tRNA-Ala [K14218]
  Bmul_R0067: tRNA-Ala [K14218]
  Bmul_R0081: tRNA-Ala [K14218]
  Bmul_R0003: tRNA-Ala [K14218]
  Bmul_R0056: tRNA-Arg [K14219]
  Bmul_R0057: tRNA-Arg [K14219]
  Bmul_R0058: tRNA-Arg [K14219]
  Bmul_R0046: tRNA-Arg [K14219]
  Bmul_R0002: tRNA-Arg [K14219]
  Bmul_R0017: tRNA-Arg [K14219]
  Bmul_R0052: tRNA-Asn [K14220]
  Bmul_R0053: tRNA-Asn [K14220]
  Bmul_R0030: tRNA-Asp [K14221]
  Bmul_R0037: tRNA-Asp [K14221]
  Bmul_R0034: tRNA-Asp [K14221]
  Bmul_R0032: tRNA-Asp [K14221]
  Bmul_R0048: tRNA-Cys [K14222]
  Bmul_R0014: tRNA-Gln [K14223]
  Bmul_R0029: tRNA-Glu [K14224]
  Bmul_R0033: tRNA-Glu [K14224]
  Bmul_R0031: tRNA-Glu [K14224]
  Bmul_R0010: tRNA-Gly [K14225]
  Bmul_R0061: tRNA-Gly [K14225]
  Bmul_R0049: tRNA-Gly [K14225]
  Bmul_R0051: tRNA-Gly [K14225]
  Bmul_R0050: tRNA-Gly [K14225]
  Bmul_R0039: tRNA-His [K14226]
  Bmul_R0005: tRNA-Ile [K14227]
  Bmul_R0080: tRNA-Ile [K14227]
  Bmul_R0068: tRNA-Ile [K14227]
  Bmul_R0020: tRNA-Ile [K14227]
  Bmul_R0073: tRNA-Ile [K14227]
  Bmul_R0077: tRNA-Leu [K14228]
  Bmul_R0016: tRNA-Leu [K14228]
  Bmul_R0035: tRNA-Leu [K14228]
  Bmul_R0018: tRNA-Leu [K14228]
  Bmul_R0041: tRNA-Leu [K14228]
  Bmul_R0043: tRNA-Leu [K14228]
  Bmul_R0042: tRNA-Leu [K14228]
  Bmul_R0062: tRNA-Lys [K14229]
  Bmul_R0071: tRNA-Lys [K14229]
  Bmul_R0078: tRNA-Met [K14230]
  Bmul_R0015: tRNA-Met [K14230]
  Bmul_R0026: tRNA-Met [K14230]
  Bmul_R0040: tRNA-Met [K14230]
  Bmul_R0070: tRNA-Phe [K14231]
  Bmul_R0064: tRNA-Pro [K14232]
  Bmul_R0044: tRNA-Pro [K14232]
  Bmul_R0047: tRNA-Pro [K14232]
  Bmul_R0027: tRNA-Ser [K14233]
  Bmul_R0059: tRNA-Ser [K14233]
  Bmul_R0060: tRNA-Ser [K14233]
  Bmul_R0024: tRNA-Ser [K14233]
  Bmul_R0011: tRNA-Thr [K14234]
  Bmul_R0055: tRNA-Thr [K14234]
  Bmul_R0013: tRNA-Thr [K14234]
  Bmul_R0012: tRNA-Trp [K14235]
  Bmul_R0009: tRNA-Tyr [K14236]
  Bmul_R0025: tRNA-Val [K14237]
  Bmul_R0036: tRNA-Val [K14237]
  Bmul_R0001: tRNA-Val [K14237]
  Bmul_R0045: tRNA-Val [K14237]

The pathway described above: Aminoacyl-tRNA biosynthesis - Burkholderia multivorans ATCC 17616 (JGI)
KEGG pathway bmu00970
Class: Genetic Information Processing > Translation
